One subsystem of ZS_bin_17_pep (JianfengLiu1/Biohydrogen_GEMs_iMeta), a genome-scale metabolic model of an organism or community that the file does not name: 5 reactions.
The model file names no subsystems; reactions are grouped by the subsystem or pathway that their identifiers have in BiGG, VMH, KEGG or MetaCyc, so a group may be only a fragment of its pathway.

1. Acyl CoA dehydrogenase  cis tetradec 7 enoyl CoA
   FAD + Tetradecenoyl-CoA (n-C14:1CoA) <=> FADH2 + Trans cis tetradeca 2 7 dienoyl CoA  (cytosol)

2. Linoleoyl-CoA hydrolase (18:2(9Z,12Z)), EC 3.1.2.2
   H2O + Linoleic coenzyme A => CoA + H+ + Linoleic acid (all cis C18:2) n-6  (cytosol)

3. Fatty acid oxidation (n-C16:0)
   ATP + 8 CoA + 7 FAD + 7 H2O + Hexadecanoate (n-C16:0) + 7 NAD+ => 8 Acetyl-CoA + AMP + 7 FADH2 + 7 H+ + 7 NADH + Diphosphate  (cytosol)

4. Fatty acid oxidation (octadecanoate)
   ATP + 9 CoA + 8 FAD + 8 H2O + 8 NAD+ + Octadecanoate (n-C18:0) => 9 Acetyl-CoA + AMP + 8 FADH2 + 8 H+ + 8 NADH + Diphosphate  (cytosol)

5. Palmitoyl Coenzyme A Hydrolase
   H2O + Vaccenyl coenzyme A => CoA + H+ + Vaccenic acid  (cytosol)

Subsystem: Fatty Acid Metabolism